A KEGG organism pathway
Organism: Aeromonas sp. CA23 (Prokaryotes > Bacteria > other Gammaproteobacteria > Aeromonas)
Projected from a reference pathway through KEGG orthologs, so not all of it need apply to this organism.
Only part of this genome's gene assignments is listed here.

[Reaction sequence 1 (genes listed for only part of it)]
1) L-Glutamate => 4-Aminobutanoate. Reaction R00261.
2) 4-Aminobutanoate <=> Succinate semialdehyde. 4-Aminobutanoate + 2-Oxoglutarate <=> Succinate semialdehyde + L-Glutamate (R01648, EC 2.6.1.19). Catalysed by 4-aminobutyrate aminotransferase / (S)-3-amino-2-methylpropionate transaminase / 5-aminovalerate transaminase: gabT (CK910_12025).
3) Succinate semialdehyde => Succinate. Succinate semialdehyde + NAD+ + H2O <=> Succinate + NADH + H+ (R00713, EC 1.2.1.16). Catalysed by succinate-semialdehyde dehydrogenase / glutarate-semialdehyde dehydrogenase: gabD (CK910_12030). Alternatively: Succinate semialdehyde + NADP+ + H2O <=> Succinate + NADPH + H+ (R00714, EC 1.2.1.16, 1.2.1.79). Catalysed by succinate-semialdehyde dehydrogenase / glutarate-semialdehyde dehydrogenase: gabD.

[Further reactions]
- L-Glutamate <=> Ammonia + 2-Oxoglutarate. L-Glutamate + NAD+ + H2O <=> 2-Oxoglutarate + Ammonia + NADH + H+ (R00243, EC 1.4.1.2). Catalysed by glutamate dehydrogenase: CK910_16605.
- L-Glutamine => Ammonia + L-Glutamate. L-Glutamine + H2O <=> L-Glutamate + Ammonia (R00256, EC 6.3.5.5). Catalysed by carbamoyl-phosphate synthase large subunit: carB (CK910_13595).
- L-Glutamine => Carbamoyl phosphate. 2 ATP + L-Glutamine + HCO3- + H2O <=> 2 ADP + Orthophosphate + L-Glutamate + Carbamoyl phosphate (R00575, EC 6.3.5.5). Catalysed by carbamoyl-phosphate synthase large subunit: carB.
- L-Glutamine => D-Glucosamine 6-phosphate. L-Glutamine + D-Fructose 6-phosphate <=> L-Glutamate + D-Glucosamine 6-phosphate (R00768, EC 2.6.1.16). Catalysed by glutamine---fructose-6-phosphate transaminase (isomerizing): glmS (CK910_04850).
- Pyruvate => L-Alanine. L-Alanine + NAD+ + H2O <=> Pyruvate + Ammonia + NADH + H+ (R00396, EC 1.4.1.1). Catalysed by alanine dehydrogenase: ald (CK910_03825), ald (CK910_15180).
- L-Aspartate => Fumarate. L-Aspartate <=> Fumarate + Ammonia (R00490, EC 4.3.1.1). Catalysed by aspartate ammonia-lyase: aspA (CK910_00695).
- L-Aspartate <=> L-Asparagine. ATP + L-Aspartate + L-Glutamine + H2O <=> AMP + Diphosphate + L-Asparagine + L-Glutamate (R00578, EC 6.3.5.4). Catalysed by asparagine synthase (glutamine-hydrolysing): asnB (CK910_05745), asnB (CK910_14220).

This pathway is Alanine, aspartate and glutamate metabolism - Aeromonas sp. CA23.
KEGG pathway aero00250
Class: Metabolism > Amino acid metabolism
